Cysteine and methionine metabolism - Providencia stuartii BE2467
KEGG pathway psta00270
Organism: Providencia stuartii BE2467 (Prokaryotes > Bacteria > Enterobacteria > Providencia)
Derived from the reference map by orthology, which does not show that the pathway is active here.
Only part of this genome's gene assignments is listed here.
Class: Metabolism > Amino acid metabolism

[Methionine degradation (module M00035, complete in this genome)]
Step 1: L-Methionine => S-Adenosyl-L-methionine. Orthophosphate + Diphosphate + S-Adenosyl-L-methionine <=> ATP + L-Methionine + H2O (R00177, EC 2.5.1.6). Catalysed by S-adenosylmethionine synthetase: BGK56_07240.
Step 2: S-Adenosyl-L-methionine => S-Adenosyl-L-homocysteine. S-Adenosyl-L-methionine + DNA cytosine <=> S-Adenosyl-L-homocysteine + 5-Methylcytosine in DNA (R04858, EC 2.1.1.37). Catalysed by DNA (cytosine-5)-methyltransferase 1: BGK56_20375, BGK56_20645.
Step 3: S-Adenosyl-L-homocysteine => L-Homocysteine. S-Adenosyl-L-homocysteine + H2O <=> Adenosine + L-Homocysteine (R00192, EC 3.13.2.1). Catalysed by adenosylhomocysteinase: BGK56_02840, BGK56_15335.
Step 4: L-Serine + L-Homocysteine => L-Cystathionine. L-Serine + L-Homocysteine <=> L-Cystathionine + H2O (R01290, EC 4.2.1.22). Catalysed by cystathionine beta-synthase: BGK56_13330.

[Cysteine biosynthesis, serine => cysteine (module M00021, complete in this genome)]
Step 1: L-Serine <=> O-Acetyl-L-serine. L-Serine + Acetyl-CoA <=> O-Acetyl-L-serine + CoA (R00586, EC 2.3.1.30). Catalysed by serine O-acetyltransferase: BGK56_13810.
Step 2: O-Acetyl-L-serine + Hydrogen sulfide => L-Cysteine. O-Acetyl-L-serine + Hydrogen sulfide <=> L-Cysteine + Acetate (R00897, EC 2.5.1.47). Catalysed by cysteine synthase: BGK56_06200.

[Methionine biosynthesis, aspartate => homoserine => methionine (module M00017, partly present)]
Step 1: L-Aspartate => 4-Phospho-L-aspartate. ATP + L-Aspartate <=> ADP + 4-Phospho-L-aspartate (R00480, EC 2.7.2.4). Catalysed by aspartate kinase: BGK56_11435; bifunctional aspartokinase / homoserine dehydrogenase 1: BGK56_10360; bifunctional aspartokinase / homoserine dehydrogenase 2: BGK56_14085.
Step 2: 4-Phospho-L-aspartate => L-Aspartate 4-semialdehyde. L-Aspartate 4-semialdehyde + Orthophosphate + NADP+ <=> 4-Phospho-L-aspartate + NADPH + H+ (R02291, EC 1.2.1.11). Catalysed by aspartate-semialdehyde dehydrogenase: BGK56_13430.
Step 3: L-Aspartate 4-semialdehyde <=> L-Homoserine. L-Homoserine + NAD+ <=> L-Aspartate 4-semialdehyde + NADH + H+ (R01773, EC 1.1.1.3). Catalysed by bifunctional aspartokinase / homoserine dehydrogenase 1: BGK56_10360; bifunctional aspartokinase / homoserine dehydrogenase 2: BGK56_14085. Alternatively: L-Homoserine + NADP+ <=> L-Aspartate 4-semialdehyde + NADPH + H+ (R01775, EC 1.1.1.3). Catalysed by bifunctional aspartokinase / homoserine dehydrogenase 1: BGK56_10360; bifunctional aspartokinase / homoserine dehydrogenase 2: BGK56_14085.
Step 4: L-Homoserine <=> O-Succinyl-L-homoserine. Succinyl-CoA + L-Homoserine <=> CoA + O-Succinyl-L-homoserine (R01777, EC 2.3.1.46). Catalysed by homoserine O-succinyltransferase/O-acetyltransferase: BGK56_11505.
Step 5: O-Succinyl-L-homoserine => L-Cystathionine. O-Succinyl-L-homoserine + L-Cysteine <=> L-Cystathionine + Succinate (R03260, EC 2.5.1.48). Catalysed by cystathionine gamma-synthase: BGK56_14080.
Step 6: From the product of step 3: L-Homoserine => O-Phospho-L-homoserine. ATP + L-Homoserine <=> ADP + O-Phospho-L-homoserine (R01771, EC 2.7.1.39). Catalysed by homoserine kinase: BGK56_10355.
Step 7: O-Phospho-L-homoserine => L-Cystathionine. Reaction R13363.
Step 8: L-Cystathionine => L-Homocysteine. Reaction R01286.
Step 9: L-Homocysteine => L-Methionine. 5-Methyltetrahydrofolate + L-Homocysteine <=> Tetrahydrofolate + L-Methionine (R00946, EC 2.1.1.13). Catalysed by 5-methyltetrahydrofolate--homocysteine methyltransferase: BGK56_11455. Alternatively: 5-Methyltetrahydropteroyltri-L-glutamate + L-Homocysteine <=> Tetrahydropteroyltri-L-glutamate + L-Methionine (R04405, EC 2.1.1.14). Catalysed by 5-methyltetrahydropteroyltriglutamate--homocysteine methyltransferase: BGK56_10915.

[Cysteine biosynthesis, methionine => cysteine (module M00609, partly present)]
Step 1: L-Methionine => S-Adenosyl-L-methionine. Reaction R00177 (BGK56_07240), as in step 1 of module M00035.
Step 2: S-Adenosyl-L-methionine => S-Adenosyl-L-homocysteine. Reaction R10404.
Step 3: S-Adenosyl-L-homocysteine => S-Ribosyl-L-homocysteine. S-Adenosyl-L-homocysteine + H2O <=> S-Ribosyl-L-homocysteine + Adenine (R00194, EC 3.2.2.9). Catalysed by adenosylhomocysteine nucleosidase: BGK56_07940.
Step 4: S-Ribosyl-L-homocysteine => L-Homocysteine. S-Ribosyl-L-homocysteine <=> (S)-4,5-Dihydroxypentane-2,3-dione + L-Homocysteine (R01291, EC 4.4.1.21). Catalysed by S-ribosylhomocysteine lyase: BGK56_08660.
Step 5: L-Homocysteine => L-Cystathionine. Reaction R10305.
Step 6: L-Cystathionine <=> L-Cysteine. Reaction R01001.

[Further reactions]
5'-Methylthioadenosine => 5-Methylthio-D-ribose. 5'-Methylthioadenosine + H2O <=> Adenine + 5-Methylthio-D-ribose (R01401, EC 3.2.2.9). Catalysed by adenosylhomocysteine nucleosidase: BGK56_07940.
5'-Methylthioadenosine => S-Methyl-5-thio-D-ribose 1-phosphate. 5'-Methylthioadenosine + Orthophosphate <=> Adenine + S-Methyl-5-thio-D-ribose 1-phosphate (R01402, EC 2.4.2.28). Catalysed by purine-nucleoside/S-methyl-5'-thioadenosine phosphorylase / adenosine deaminase: BGK56_08580.
4-Methylthio-2-oxobutanoic acid => L-Methionine. 4-Methylthio-2-oxobutanoic acid + L-Glutamate <=> L-Methionine + 2-Oxoglutarate (R07396, EC 2.6.1.57). Catalysed by aromatic-amino-acid transaminase: BGK56_11000.
L-Methionine => Methanethiol. L-Methionine + H2O <=> Methanethiol + Ammonia + 2-Oxobutanoate (R00654, EC 4.4.1.11). Catalysed by methionine-gamma-lyase: BGK56_08530.
Methanethiol => L-Methionine. O-Acetyl-L-homoserine + Methanethiol <=> L-Methionine + Acetate (R00651, EC 2.5.1.49). Catalysed by O-acetylhomoserine (thiol)-lyase: BGK56_11230.
L-Homoserine => O-Acetyl-L-homoserine. Acetyl-CoA + L-Homoserine <=> CoA + O-Acetyl-L-homoserine (R01776, EC 2.3.1.31). Catalysed by homoserine O-succinyltransferase/O-acetyltransferase: BGK56_11505.
O-Acetyl-L-homoserine => L-Homocysteine. O-Acetyl-L-homoserine + Hydrogen sulfide <=> L-Homocysteine + Acetate (R01287, EC 2.5.1.49). Catalysed by O-acetylhomoserine (thiol)-lyase: BGK56_11230.
O-Acetyl-L-homoserine => L-Homocysteine. O-Acetyl-L-homoserine + Thiosulfate + Thioredoxin + H+ <=> L-Homocysteine + Sulfite + Thioredoxin disulfide + Acetate (R02026). Catalysed by cystathionine gamma-synthase: BGK56_14080; O-acetylhomoserine (thiol)-lyase: BGK56_11230.
O-Acetyl-L-homoserine => L-Cystathionine. O-Acetyl-L-homoserine + L-Cysteine <=> L-Cystathionine + Acetate (R03217, EC 2.5.1.48). Catalysed by cystathionine gamma-synthase: BGK56_14080.
O-Succinyl-L-homoserine => 2-Oxobutanoate. O-Succinyl-L-homoserine + H2O <=> 2-Oxobutanoate + Succinate + Ammonia (R00999, EC 2.5.1.48). Catalysed by cystathionine gamma-synthase: BGK56_14080.
2-Oxobutanoate <=> (S)-2-Aminobutanoate. (S)-2-Aminobutanoate + 2-Oxoglutarate <=> 2-Oxobutanoate + L-Glutamate (R10991, EC 2.6.1.42). Catalysed by branched-chain amino acid aminotransferase: BGK56_14520.
(S)-2-Aminobutanoate => gamma-L-Glutamyl-L-2-aminobutyrate. ATP + L-Glutamate + (S)-2-Aminobutanoate <=> ADP + Orthophosphate + gamma-L-Glutamyl-L-2-aminobutyrate (R10993, EC 6.3.2.2). Catalysed by glutamate---cysteine ligase: BGK56_08665.
O-Succinyl-L-homoserine => L-Homocysteine. O-Succinyl-L-homoserine + Hydrogen sulfide <=> L-Homocysteine + Succinate (R01288, EC 2.5.1.48). Catalysed by cystathionine gamma-synthase: BGK56_14080.
3-Sulfino-L-alanine => 3-Sulfinylpyruvate. 3-Sulfino-L-alanine + 2-Oxoglutarate <=> 3-Sulfinylpyruvate + L-Glutamate (R02619, EC 2.6.1.1). Catalysed by aspartate aminotransferase: BGK56_19550.
Mercaptopyruvate => Pyruvate. Mercaptopyruvate + Thioredoxin <=> Hydrogen sulfide + Pyruvate + Thioredoxin disulfide (R03105, EC 2.8.1.2). Catalysed by thiosulfate/3-mercaptopyruvate sulfurtransferase: sseA (BGK56_18830).
L-Cysteine <=> Mercaptopyruvate. L-Cysteine + 2-Oxoglutarate <=> Mercaptopyruvate + Glutamate (R00896, EC 2.6.1.1). Catalysed by aspartate aminotransferase: BGK56_19550.
L-Cysteate <=> 3-Sulfopyruvate. L-Cysteate + 2-Oxoglutarate <=> 3-Sulfopyruvate + L-Glutamate (R02433, EC 2.6.1.1). Catalysed by aspartate aminotransferase: BGK56_19550.
L-Cysteine <=> D-Cysteine (R00903, EC 5.1.1.10). Catalysed by amino-acid racemase: BGK56_01810; amino-acid racemase: BGK56_03910.
D-Cysteine => Pyruvate. D-Cysteine + H2O <=> Hydrogen sulfide + Ammonia + Pyruvate (R01874, EC 4.4.1.15). Catalysed by D-cysteine desulfhydrase: BGK56_02805.
L-Serine => Dehydroalanine. L-Serine <=> Dehydroalanine + H2O (R00590, EC 4.3.1.17). Catalysed by L-serine dehydratase: BGK56_03855, BGK56_19175.
O-Phospho-L-serine <=> 3-Phosphonooxypyruvate. O-Phospho-L-serine + 2-Oxoglutarate <=> 3-Phosphonooxypyruvate + L-Glutamate (R04173, EC 2.6.1.52). Catalysed by phosphoserine aminotransferase: BGK56_19450.
3-Phosphonooxypyruvate <=> 3-Phospho-D-glycerate. 3-Phospho-D-glycerate + NAD+ <=> 3-Phosphonooxypyruvate + NADH + H+ (R01513, EC 1.1.1.95). Catalysed by D-3-phosphoglycerate dehydrogenase / 2-oxoglutarate reductase: BGK56_06880, BGK56_12935.
O-Phospho-L-serine => L-Cysteine. O-Phospho-L-serine + Hydrogen sulfide <=> L-Cysteine + Orthophosphate (R07274, EC 2.5.1.47). Catalysed by cysteine synthase: BGK56_06200.
O-Acetyl-L-serine => S-Sulfo-L-cysteine. O-Acetyl-L-serine + Thiosulfate <=> S-Sulfo-L-cysteine + Acetate (R03132, EC 2.5.1.144). Catalysed by S-sulfo-L-cysteine synthase (O-acetyl-L-serine-dependent): BGK56_06220.
L-Methionine S-oxide => L-Methionine. L-Methionine + Thioredoxin disulfide + H2O <=> L-Methionine S-oxide + Thioredoxin (R02025, EC 1.8.4.14). Catalysed by L-methionine (R)-S-oxide reductase: BGK56_03790.
(2R)-3-Sulfolactate <=> 3-Sulfopyruvate. (2R)-3-Sulfolactate + NAD+ <=> 3-Sulfopyruvate + NADH + H+ (R07136, EC 1.1.1.37). Catalysed by malate dehydrogenase: BGK56_15030.

[Modules complete in this genome]
Cysteine biosynthesis, serine => cysteine (M00021)
Methionine degradation (M00035)
